folate transformations II in Lactobacillus ultunensis DSM 16047
Subsystem of Generated by homology with MetaCyc database (JunGeng/Microbiota-D3), a genome-scale metabolic model of Lactobacillus ultunensis DSM 16047. It holds 6 reactions and 4 genes.

1. serine hydroxymethyltransferase;5,10-methylenetetrahydrofolate:glycine hydroxymethyltransferase (GLYOHMETRANS-RXN), EC 2.1.2.1
   L-serine + H4PteGlun <=> glycine + (-)CH2H4folate + H2O  (system)
   Genes: WP_007126763.1
   Rhea 15484; KEGG R00945

2. dTMP synthase;thymidylate synthase;5,10-methylenetetrahydrofolate:dUMP C-methyltransferase (THYMIDYLATESYN-RXN), EC 2.1.1.45
   dUMP + (-)CH2H4folate => DIHYDROFOLATE-GLU-N + dTMP  (system)
   Genes: WP_007125472.1
   Rhea 12105; KEGG R02101

3. NADP-dependent methylene tetrahydrofolate dehydrogenase;NADP+-dependent methylenetetrahydrofolate dehydrogenase;NADP-dependent methylenetetrahydrofolate dehydrogenase;5,10-methylenetetrahydrofolate:NADP+ oxidoreductase (METHYLENETHFDEHYDROG-NADP-RXN), EC 1.5.1.5
   (-)CH2H4folate + NADP+ <=> 5-10-METHENYL-THF-GLU-N + NADPH  (system)
   Genes: WP_007125349.1
   Rhea 22815; KEGG R01220

4. 5,10-methenyltetrahydrofolate hydrolase (RXN-6321)
   5-10-METHENYL-THF-GLU-N + H2O => N5-Formyl-THF-Glu-N + H+  (system)
   Genes: WP_007126763.1
   Rhea 34768; KEGG R02300

5. methenyl tetrahydrofolate cyclohydrolase;methenyltetrahydrofolate cyclohydrolase;5,10-methenyltetrahydrofolate 5-hydrolase (decyclizing);5,10-methenyl-tetrahydropteroyl-[gamma-Glu] 5-hydrolase (decyclizing) (METHENYLTHFCYCLOHYDRO-RXN), EC 3.5.4.9
   5-10-METHENYL-THF-GLU-N + H2O <=> FORMYL-THF-GLU-N + H+  (system)
   Genes: WP_007125349.1
   Rhea 23703; KEGG R01655

6. formate--tetrahydrofolate ligase;formate:tetrahydrofolate ligase;formyltetrahydrofolate synthetase;formate:tetrahydropteroylpolyglutamate ligase;formate-tetrahydrofolate ligase (FORMATETHFLIG-RXN), EC 6.3.4.3
   ATP + formate + H4PteGlun <=> ADP + FORMYL-THF-GLU-N + phosphate  (system)
   Genes: WP_007126222.1
   Rhea 20224; KEGG R00943

Genes: WP_007126763.1, WP_007126222.1, WP_007125472.1, WP_007125349.1